Model Exported from COBRA Toolbox (hongzhonglu/yeast_GEM_multi_omics_analysis), a genome-scale metabolic model of Saccharomyces cerevisiae S288C: subsystems with one or two reactions

Biotin metabolism
- H+ + L-alanine + pimeloyl-CoA -> 8-amino-7-oxononanoate + carbon dioxide + coenzyme A in the cytoplasm. 8-amino-7-oxononanoate synthase, no gene assigned. model.S(601,77) curated (PR #222)

Cellular response to anaerobic conditions
- FADH2 + fumarate <-> FAD + H+ + succinate in the cytoplasm. soluble fumarate reductase, encoded by FRD1 [YEL047C]. model.S(601,351) curated (PR #222)
- FMNH2 + fumarate <-> FMN + H+ + succinate in the cytoplasm. fumarate reductase (FMN), encoded by FRD1 [YEL047C]. MetaNetX ID curated (PR #220) | alternative MetaNetX ID MNXR99636 (PR #220) | model.S(601,767) curated (PR #222)

Glycosylphosphatidylinositol (gpi)-anchor biosynthesis
- 6-O-{alpha-D-mannosyl-(1->2)-alpha-D-mannosyl-(1->6)-2-O-[(2-aminoethyl)phosphoryl]-alpha-D-mannosyl-(1->4)-alpha-D-glucosaminyl}-O-acyl-1-phosphatidyl-1D-myo-inositol + phosphatidylethanolamine backbone <-> 6-[6-(2-aminoethylphosphoryl)-alpha-mannosyl-(1->6)-2-(2-aminoethylphosphoryl)-alpha-mannosyl-(1->6)-alpha-2-(2-aminoethylphosphoryl)mannosyl-(1->4)-alpha-glucosaminyl]-O-acyl-1-phosphatidyl-1D-myo-inositol + diglyceride backbone in the cytoplasm. GPI-anchor assembly, step 9, encoded by GPI11 [YDR302W] or GPI13 [YLL031C].

Propanoate metabolism
- dihydroxyacetone phosphate -> methylglyoxal + phosphate in the cytoplasm. methylglyoxal synthase, no gene assigned.

Superoxide metabolism
- 2 H+ + 2 superoxide -> hydrogen peroxide + oxygen in the cytoplasm. superoxide:superoxide oxidoreductase, encoded by SOD2 [YHR008C]. added after new annotation (PR #142) | rxnDirection curated (PR #227)
- 2 H+ + 2 superoxide -> hydrogen peroxide + oxygen in the cytoplasm. superoxide:superoxide oxidoreductase, encoded by SOD1 [YJR104C]. added after new annotation (PR #142) | rxnDirection curated (PR #227)

Transport [m, v]
- Zn(2+) (s_4026) <-> Zn(2+) (s_4027) in the cytoplasm. Zinc transporter YKE4, encoded by ZRC1 [YMR243C] or COT1 [YOR316C]. added after new annotation (PR #142)

Threonylcarbamoyladenosine metabolism
- ATP + bicarbonate + L-threonine -> diphosphate + H2O + L-Threonylcarbamoyladenylate in the cytoplasm. ATP:L-threonyl,bicarbonate adenylyltransferase, encoded by SUA5 [YGL169W]. added after new annotation (PR #142)

Ascorbate and aldarate metabolism
- 2 H2O + NAD + D-Glucuronolactone -> 3 H+ + NADH + D-Glucarate in the cytoplasm. D-Glucuronolactone:NAD+ oxidoreductase, encoded by HFD1 [YMR110C]. added after new annotation (PR #142) | rxnDirection curated (PR #227)
- H2O + NAD + 4-Trimethylammoniobutanal <-> 2 H+ + NADH + 4-Trimethylammoniobutanoate in the cytoplasm. 4-Trimethylammoniobutanal:NAD+ 1-oxidoreductase; 4-Trimethylammoniobutanal:NAD+ oxidoreductase, encoded by HFD1 [YMR110C]. added after new annotation (PR #142) | model.S(601,3658) curated (PR #222)

Insect hormone biosynthesis
- H2O + NAD + 2-trans,6-trans-Farnesal <-> 2 H+ + NADH + Farnesoic acid in the cytoplasm. farnesal:NAD+ oxidoreductase, encoded by HFD1 [YMR110C]. added after new annotation (PR #142) | model.S(601,3668) curated (PR #222)

Taurine and hypotaurine metabolism
- H2O + cysteamine S-phosphate -> phosphate + cysteamine in the cytoplasm. alkaline phosphatase, no gene assigned.
- oxygen + cysteamine -> H+ + hypotaurine in the cytoplasm. Cysteamine:oxygen oxidoreductase, no gene assigned.